BY (cumbof/muODE): gallate degradation III (anaerobic)
Organism: an organism or community that the file does not name
4 reactions and 4 genes.

reaction | equation | compartment | EC | gene rule | PMID
rxn00173_c0: acetyl-CoA:phosphate acetyltransferase | Phosphate + Acetyl-CoA ⇌ CoA + Acetylphosphate | cytosol | 2.3.1.8 | CM170637_1_523 | -
rxn00225_c0: ATP:acetate phosphotransferase | ATP + Acetate ⇌ ADP + Acetylphosphate | cytosol | 2.7.2.1 | CM170637_1_3831 or CM170637_1_522 | -
rxn00985_c0: ATP:propanoate phosphotransferase | ATP + Propionate ⇌ ADP + Propionyl phosphate | cytosol | 2.7.2.15, 2.7.2.1 | CM170637_1_3831 or CM170637_1_522 | -
rxn90001_c0: Butyryl-CoA dehydrogenase (Etf complex) | 2 NADH + 2 Oxidizedferredoxin + Crotonyl-CoA → 2 NAD + Butyryl-CoA + 2 Reducedferredoxin | cytosol | 1.3.1.109 | CM170637_1_4798 | -

Genes: CM170637_1_523, CM170637_1_3831, CM170637_1_522, CM170637_1_4798